A KEGG organism pathway
Organism: Microbacterium sp. BDGP8 (Prokaryotes > Bacteria > Actinomycetota > Microbacterium)
Genes are placed on KEGG's reference pathway by orthology. The organism may not use every step.
Only part of this genome's gene assignments is listed here.

[Genes]
  P6897_14300: DNA-directed RNA polymerase subunit beta' [K03046; EC 2.7.7.6]
  rpoZ (P6897_08690): DNA-directed RNA polymerase subunit omega [K03060; EC 2.7.7.6]

The pathway described above: RNA polymerase - Microbacterium sp. BDGP8
KEGG pathway mibd03020
Class: Genetic Information Processing > Transcription
